Lactobacillus crispatus FB049-03 (Tjmoutinho/Lactobacillus): Vitamin B6 metabolism
Organism: Lactobacillus crispatus
6 reactions and 4 genes.
The model file names no subsystems; reactions are grouped by the subsystem or pathway that their identifiers have in BiGG, VMH, KEGG or MetaCyc, so a group may be only a fragment of its pathway.

reaction | equation | compartment | EC | gene rule | PMID
D-erythrose 4-phosphate:NAD+ oxidoreductase | H2O + NAD + D-Erythrose4-phosphate -> NADH + 2 H+ + 4-Phosphoerythronate | cytosol | 1.2.1.72 | 883094_._3_._peg_._251 | -
ATP:pyridoxal 5'-phosphotransferase | ATP + Pyridoxal <-> ADP + Pyridoxal phosphate + H+ | cytosol | 2.7.1.35 | 883094_._3_._peg_._1028 or 883094_._3_._peg_._903 | -
O-Phospho-4-hydroxy-L-threonine phospho-lyase (adding water) | H2O + 4-(Phosphonooxy)-threonine -> Phosphate + 4-Hydroxy-L-threonine | cytosol | 4.2.3.1 | 883094_._3_._peg_._901 | -
ATP:pyridoxine 5'-phosphotransferase | ATP + Pyridoxol <-> ADP + H+ + Pyridoxine phosphate | cytosol | 2.7.1.-, 2.7.1.35 | 883094_._3_._peg_._1028 or 883094_._3_._peg_._903 | -
ATP:pyridoxal 5'-phosphotransferase | ATP + PM <-> ADP + H+ + Pyridoxamine phosphate | cytosol | 2.7.1.35 | 883094_._3_._peg_._1028 or 883094_._3_._peg_._903 | -
Pyridoxal 5-phosphate synthase | L-Glutamine + Glyceraldehyde3-phosphate + D-Ribulose5-phosphate -> 3 H2O + Phosphate + Pyridoxal phosphate + L-Glutamate + H+ | cytosol | - | - | -